# Cardiolipin Biosynthesis CL(18:1(11Z)/18:1(11Z)/22:5(4Z,7Z,10Z,13Z,16Z)/18:0) (SMP0078776, PW079792)

Organism: Bos taurus
Category: Metabolic

## Reactions
1. NADH + Dihydroxyacetone phosphate + Hydrogen Ion => NAD + Glycerol 3-phosphate; catalysed by Glycerol-3-phosphate dehydrogenase [NAD(+)], cytoplasmic (GPD1)
2. Glycerol 3-phosphate + cis-Vaccenoyl-CoA => Coenzyme A + LPA(18:1(11Z)/0:0); catalysed by Dihydroxyacetone phosphate acyltransferase (GNPAT)
3. LPA(18:1(11Z)/0:0) + cis-Vaccenoyl-CoA => Coenzyme A + PA(18:1(11Z)/18:1(11Z)); catalysed by 1-acyl-sn-glycerol-3-phosphate acyltransferase delta (AGPAT4)
4. Transport: PA(18:1(11Z)/18:1(11Z)) [Mitochondrial Outer Membrane] => PA(18:1(11Z)/18:1(11Z)) [Mitochondrial Inner Membrane]
5. Cytidine triphosphate + PA(18:1(11Z)/18:1(11Z)) => Pyrophosphate + CDP-DG(18:1(11Z)/18:1(11Z)); catalysed by Phosphatidate cytidylyltransferase 2 (CDS2); EC 2.7.7.41
6. CDP-DG(18:1(11Z)/18:1(11Z)) + Glycerol 3-phosphate => Cytidine monophosphate + PGP(18:1(11Z)/18:1(11Z)); catalysed by CDP-diacylglycerol--glycerol-3-phosphate 3-phosphatidyltransferase, mitochondrial (PGS1); EC 2.7.8.5
7. Water + PGP(18:1(11Z)/18:1(11Z)) => Phosphate + PG(18:1(11Z)/18:1(11Z)); catalysed by Protein tyrosine phosphatase, mitochondrial 1 (PTPMT1)
8. CDP-DG(22:5(4Z,7Z,10Z,13Z,16Z)/18:0) + PG(18:1(11Z)/18:1(11Z)) => Cytidine monophosphate + CL(18:1(11Z)/18:1(11Z)/22:5(4Z,7Z,10Z,13Z,16Z)/18:0); catalysed by CRLS1 protein (CRLS1)

## Linked pathways
Glycolysis via Dihydroxyacetone phosphate

## Proteins
Glycerol-3-phosphate dehydrogenase [NAD(+)], cytoplasmic (GPD1, Q5EA88); Phosphatidate cytidylyltransferase 2 (CDS2, A0JNC1); Dihydroxyacetone phosphate acyltransferase (GNPAT, A4IF87); CDP-diacylglycerol--glycerol-3-phosphate 3-phosphatidyltransferase, mitochondrial (PGS1, Q2KJ28); CRLS1 protein (CRLS1, A5PJS7); Protein tyrosine phosphatase, mitochondrial 1 (PTPMT1, Q2NKZ7); 1-acyl-sn-glycerol-3-phosphate acyltransferase delta (AGPAT4, Q5E9R2)

## Metabolites
CDP-DG(18:1(11Z)/18:1(11Z)); CDP-DG(22:5(4Z,7Z,10Z,13Z,16Z)/18:0); CL(18:1(11Z)/18:1(11Z)/22:5(4Z,7Z,10Z,13Z,16Z)/18:0); Coenzyme A; Cytidine monophosphate; Cytidine triphosphate; Dihydroxyacetone phosphate; Glycerol 3-phosphate; Hydrogen Ion; LPA(18:1(11Z)/0:0); NAD; NADH; PA(18:1(11Z)/18:1(11Z)); PG(18:1(11Z)/18:1(11Z)); PGP(18:1(11Z)/18:1(11Z)); Phosphate; Pyrophosphate; Water; cis-Vaccenoyl-CoA

## Description
Cardiolipin (CL) is an important component of the inner mitochondrial membrane where it constitutes about 20% of the total lipid composition. It is essential for the optimal function of numerous enzymes that are involved in mitochondrial energy metabolism. (Wikipedia) Cardiolipin biosynthesis occurs mainly in the mitochondria, but there also exists an alternative synthesis route for CDP-diacylglycerol that takes place in the endoplasmic reticulum. This second route may supplement this pathway. All membrane-localized enzymes are coloured dark green in the image. First, dihydroxyacetone phosphate (or glycerone phosphate) from glycolysis is used by the cytosolic enzyme glycerol-3-phosphate dehydrogenase [NAD(+)] to synthesize sn-glycerol 3-phosphate. Second, the mitochondrial outer membrane enzyme glycerol-3-phosphate acyltransferase esterifies an acyl-group to the sn-1 position of sn-glycerol 3-phosphate to form 1-acyl-sn-glycerol 3-phosphate (lysophosphatidic acid or LPA). Third, the enzyme 1-acyl-sn-glycerol-3-phosphate acyltransferase converts LPA into phosphatidic acid (PA or 1,2-diacyl-sn-glycerol 3-phosphate) by esterifying an acyl-group to the sn-2 position of the glycerol backbone. PA is then transferred to the inner mitochondrial membrane to continue cardiolipin synthesis. Fourth, magnesium-dependent phosphatidate cytidylyltransferase catalyzes the conversion of PA into CDP-diacylglycerol. Fifth, CDP-diacylglycerol--glycerol-3-phosphate 3-phosphatidyltransferase synthesizes phosphatidylglycerophosphate (PGP). Sixth, phosphatidylglycerophosphatase and protein-tyrosine phosphatase dephosphorylates PGP to form phosphatidylglycerol (PG). Last, cardiolipin synthase catalyzes the synthesis of cardiolipin by transferring a phosphatidyl group from a second CDP-diacylglycerol to PG. It requires a divalent metal cation cofactor.